Pathway: Carbon fixation pathways in prokaryotes - Campylobacter jejuni subsp. jejuni 00-1597
KEGG pathway cjl00720
Organism: Campylobacter jejuni subsp. jejuni 00-1597 (Prokaryotes > Bacteria > Campylobacterota > Campylobacter)
The steps and any description are KEGG's general ones. This genome's genes are matched to them by orthology.
Class: Metabolism > Energy metabolism

Phosphate acetyltransferase-acetate kinase pathway, acetyl-CoA => acetate (module M00579, complete in this genome)
1) Acetyl-CoA <=> Acetyl phosphate. Acetyl-CoA + Orthophosphate <=> CoA + Acetyl phosphate (R00230, EC 2.3.1.8). Catalysed by phosphate acetyltransferase: PJ17_03330.
2) Acetyl phosphate <=> Acetate. ATP + Acetate <=> ADP + Acetyl phosphate (R00315, EC 2.7.2.1). Catalysed by acetate kinase: PJ17_03335.

Reductive citrate cycle (Arnon-Buchanan cycle) (module M00173, partly present)
1) Acetyl-CoA => Pyruvate. 2 Reduced ferredoxin + Acetyl-CoA + CO2 + 2 H+ <=> 2 Oxidized ferredoxin + Pyruvate + CoA (R01196, EC 1.2.7.1, 1.2.7.11). Catalysed by 2-oxoglutarate/2-oxoacid ferredoxin oxidoreductase subunit alpha: PJ17_02595; 2-oxoglutarate/2-oxoacid ferredoxin oxidoreductase subunit beta: PJ17_02600; pyruvate-ferredoxin/flavodoxin oxidoreductase: PJ17_07725. Alternatively: Pyruvate + CoA + Oxidized flavodoxin <=> Acetyl-CoA + CO2 + Reduced flavodoxin (R10866, EC 1.2.8.1). Catalysed by pyruvate-ferredoxin/flavodoxin oxidoreductase: PJ17_07725.
2) Pyruvate => Phosphoenolpyruvate. Reaction R00199 or R00206. No gene is listed for this step.
3) Phosphoenolpyruvate => Oxaloacetate. Reaction R00345. No gene is listed for this step.
- Alternative to steps 2-3: Pyruvate => Oxaloacetate. ATP + Pyruvate + HCO3- <=> ADP + Orthophosphate + Oxaloacetate (R00344, EC 6.4.1.1). Catalysed by pyruvate carboxylase subunit A: PJ17_05330; pyruvate carboxylase subunit B: PJ17_04505.
4) Oxaloacetate => (S)-Malate. (S)-Malate + NAD+ <=> Oxaloacetate + NADH + H+ (R00342, EC 1.1.1.37). Catalysed by malate dehydrogenase: PJ17_02575.
5) (S)-Malate <=> Fumarate. (S)-Malate <=> Fumarate + H2O (R01082, EC 4.2.1.2). Catalysed by fumarate hydratase, class II: fumC (PJ17_07215).
6) Fumarate <=> Succinate. Quinone + Succinate <=> Hydroquinone + Fumarate (R02164, EC 1.3.5.1). Catalysed by succinate dehydrogenase flavoprotein subunit: PJ17_01990; succinate dehydrogenase iron-sulfur subunit: PJ17_02160; succinate dehydrogenase cytochrome b subunit: PJ17_02165; succinate dehydrogenase iron-sulfur subunit: frdB (PJ17_01995); succinate dehydrogenase subunit C: PJ17_01985.
7) Succinate => Succinyl-CoA. ATP + Succinate + CoA <=> ADP + Orthophosphate + Succinyl-CoA (R00405, EC 6.2.1.5). Catalysed by succinyl-CoA synthetase alpha subunit: PJ17_02585; succinyl-CoA synthetase beta subunit: sucC (PJ17_02580).
8) Succinyl-CoA => 2-Oxoglutarate. 2 Reduced ferredoxin + Succinyl-CoA + CO2 + 2 H+ <=> 2 Oxidized ferredoxin + 2-Oxoglutarate + CoA (R01197, EC 1.2.7.11, 1.2.7.3). Catalysed by 2-oxoglutarate/2-oxoacid ferredoxin oxidoreductase subunit alpha: PJ17_02595; 2-oxoglutarate/2-oxoacid ferredoxin oxidoreductase subunit beta: PJ17_02600; 2-oxoglutarate ferredoxin oxidoreductase subunit delta: oorD (PJ17_02590); 2-oxoglutarate ferredoxin oxidoreductase subunit gamma: oorC (PJ17_02605).
9) 2-Oxoglutarate => Isocitrate. Isocitrate + NADP+ <=> 2-Oxoglutarate + CO2 + NADPH + H+ (R00267, EC 1.1.1.42). Catalysed by isocitrate dehydrogenase: PJ17_02570.
10) Isocitrate => cis-Aconitate. Isocitrate <=> cis-Aconitate + H2O (R01900, EC 4.2.1.3). Catalysed by aconitate hydratase 2 / 2-methylisocitrate dehydratase: PJ17_04040.
11) cis-Aconitate => Citrate. Citrate <=> cis-Aconitate + H2O (R01325, EC 4.2.1.3). Catalysed by aconitate hydratase 2 / 2-methylisocitrate dehydratase: PJ17_04040.
12) Citrate => (3S)-Citryl-CoA. Reaction R01322. No gene is listed for this step.
13) (3S)-Citryl-CoA => Oxaloacetate + Acetyl-CoA. Reaction R00354. No gene is listed for this step.

Further reactions
- Acetyl-CoA => Malonyl-CoA. ATP + Acetyl-CoA + HCO3- <=> ADP + Orthophosphate + Malonyl-CoA (R00742, EC 6.4.1.2). Catalysed by acetyl-CoA carboxylase, biotin carboxylase subunit: PJ17_06840; acetyl-CoA carboxylase carboxyl transferase subunit alpha: PJ17_02185; acetyl-CoA carboxylase carboxyl transferase subunit beta: PJ17_00645; acetyl-CoA carboxylase biotin carboxyl carrier protein: PJ17_06845.
- 10-Formyltetrahydrofolate => 5,10-Methenyltetrahydrofolate. 5,10-Methenyltetrahydrofolate + H2O <=> 10-Formyltetrahydrofolate + H+ (R01655, EC 3.5.4.9). Catalysed by methylenetetrahydrofolate dehydrogenase (NADP+) / methenyltetrahydrofolate cyclohydrolase: PJ17_04140.
- 5,10-Methenyltetrahydrofolate => 5,10-Methylenetetrahydrofolate. 5,10-Methylenetetrahydrofolate + NADP+ <=> 5,10-Methenyltetrahydrofolate + NADPH (R01220, EC 1.5.1.5). Catalysed by methylenetetrahydrofolate dehydrogenase (NADP+) / methenyltetrahydrofolate cyclohydrolase: PJ17_04140.
- 5,10-Methylenetetrahydrofolate => 5-Methyltetrahydrofolate. 5-Methyltetrahydrofolate + NAD+ <=> 5,10-Methylenetetrahydrofolate + NADH + H+ (R07168, EC 1.5.1.54). Catalysed by methylenetetrahydrofolate reductase (NADH): PJ17_06140.
- Acetate => Acetyl-CoA. ATP + Acetate + CoA <=> AMP + Diphosphate + Acetyl-CoA (R00235, EC 6.2.1.1). Catalysed by acetyl-CoA synthetase: PJ17_08015.

Modules complete in this genome
- Phosphate acetyltransferase-acetate kinase pathway, acetyl-CoA => acetate (M00579)
